Generated by homology with MetaCyc database (JunGeng/Microbiota-D3), a genome-scale metabolic model of Haemophilus parainfluenzae ATCC 33392: subsystems with one or two reactions (part 2 of 4)

1. 2-iminopropanoate deaminase, EC 3.5.99.10
   2-iminopropanoate + H2O → ammonium + pyruvate  (system)
   Genes: I6H57_RS07925
Subsystem: D-serine degradation

1. 2-iminopropanoate deaminase, EC 3.5.99.10
   2-iminopropanoate + H2O → ammonium + pyruvate  (system)
   Genes: I6H57_RS07925
Subsystem: L-cysteine degradation II

1. 2-iminopropanoate deaminase, EC 3.5.99.10
   2-iminopropanoate + H2O → ammonium + pyruvate  (system)
   Genes: I6H57_RS07925
Subsystem: L-serine degradation

1. 2-iminopropanoate deaminase, EC 3.5.99.10
   2-iminopropanoate + H2O → ammonium + pyruvate  (system)
   Genes: I6H57_RS07925
Subsystem: felinine and 3-methyl-3-sulfanylbutan-1-ol biosynthesis

1. 2-iminopropanoate deaminase, EC 3.5.99.10
   2-iminopropanoate + H2O → ammonium + pyruvate  (system)
   Genes: I6H57_RS07925
Subsystem: glutathione-mediated detoxification I

1. 2-iminobutanoate deaminase, EC 3.5.99.10
   2-iminobutanoate + H+ + H2O → 2-oxobutanoate + ammonium  (system)
   Genes: I6H57_RS07925
Subsystem: L-cysteine biosynthesis III (from L-homocysteine)

1. 2-iminobutanoate deaminase, EC 3.5.99.10
   2-iminobutanoate + H+ + H2O → 2-oxobutanoate + ammonium  (system)
   Genes: I6H57_RS07925
Subsystem: L-methionine degradation II

1. 2-iminobutanoate deaminase, EC 3.5.99.10
   2-iminobutanoate + H+ + H2O → 2-oxobutanoate + ammonium  (system)
   Genes: I6H57_RS07925
Subsystem: hypoglycin biosynthesis

1. ADP-heptose:Kdo2-lipid A heptosyltransferase
   ADP-L-glycero-beta-D-manno-heptose + alpha-D-Kdo-(2rarr4)-alpha-D-Kdo-(2rarr6)-lipid A → ADP + heptosyl-Kdo2-lipid A + H+  (system)
   Genes: rfaC
2. ADP-heptosemdashLPS heptosyltransferase
   ADP-L-glycero-beta-D-manno-heptose + heptosyl-Kdo2-lipid A → ADP + (heptosyl)2-Kdo2-lipid A + H+  (system)
   Genes: waaF
Subsystem: Lipid A-core biosynthesis (E. coli K-12)

1. fructokinase;ATP:D-fructose 6-phosphotransferase;manno(fructo)kinase, EC 2.7.1.4
   ATP + beta-D-fructofuranose → ADP + beta-D-fructofuranose 6-phosphate + H+  (system)
   Genes: cscK
Subsystem: D-sorbitol degradation I

1. fructokinase;ATP:D-fructose 6-phosphotransferase;manno(fructo)kinase, EC 2.7.1.4
   ATP + beta-D-fructofuranose → ADP + beta-D-fructofuranose 6-phosphate + H+  (system)
   Genes: cscK
Subsystem: mannitol cycle

1. fructokinase;ATP:D-fructose 6-phosphotransferase;manno(fructo)kinase, EC 2.7.1.4
   ATP + beta-D-fructofuranose → ADP + beta-D-fructofuranose 6-phosphate + H+  (system)
   Genes: cscK
2. phosphohexose isomerase;phosphoglucose isomerase;glucose-6-phosphate isomerase;Glucose-6-phosphate isomerase;glucose 6-phosphate isomerase, EC 5.3.1.9
   D-glucose-6-phosphate ⇌ beta-D-fructofuranose 6-phosphate  (system)
   Genes: pgi
Subsystem: sucrose degradation III (sucrose invertase)

1. fructokinase;ATP:D-fructose 6-phosphotransferase;manno(fructo)kinase, EC 2.7.1.4
   ATP + beta-D-fructofuranose → ADP + beta-D-fructofuranose 6-phosphate + H+  (system)
   Genes: cscK
Subsystem: sucrose degradation VII (sucrose 3-dehydrogenase)

1. farnesyl diphosphate synthase;omega,E,E-farnesyl diphosphate synthase;farnesyl pyrophosphate synthase, EC 2.5.1.10
   isopentenyl diphosphate + geranyl diphosphate → (2E,6E)-farnesyl diphosphate + diphosphate  (system)
   Genes: ispA
Subsystem: methyl phomopsenoate biosynthesis

1. D-sedoheptulose 7-phosphate isomerase, EC 5.3.1.28
   Sedoheptulose7-phosphate → D-glycero-D-manno-heptose 7-phosphate  (system)
   Genes: lpcA
Subsystem: GDP-D-glycero-alpha-D-manno-heptose biosynthesis

1. 4-hydroxy-2-methylquinoline synthase
   anthraniloyl-CoA + 2 malonyl-CoA + 2 H+ → 3 CO2 + 3 CoA + 2-methyl-4-hydroxyquinoline  (system)
   Genes: WP_032822517.1
   Evidence: PMID 23677853
Subsystem: aurachin A, B, C and D biosynthesis

1. 4-hydroxy-2-methylquinoline synthase
   anthraniloyl-CoA + 2 malonyl-CoA + 2 H+ → 3 CO2 + 3 CoA + 2-methyl-4-hydroxyquinoline  (system)
   Genes: WP_032822517.1
   Evidence: PMID 23677853
Subsystem: aurachin RE biosynthesis

1. gamma-glutamylputrescine oxidase
   gamma-glutamyl-L-putrescine + oxygen + H2O → ammonium + 4-(gamma-L-glutamylamino)butanal + hydrogen peroxide  (system)
   Genes: I6H57_RS08260
Subsystem: putrescine degradation II

1. riboflavin kinase, EC 2.7.1.26
   ATP + riboflavin → ADP + FMN + H+  (system)
   Genes: ribF
2. FAD synthetase;FMN adenylyltransferase, EC 2.7.7.2
   ATP + FMN + H+ → FAD + diphosphate  (system)
   Genes: ribF
Subsystem: flavin biosynthesis IV (mammalian)

1. formate dehydrogenase, EC 1.17.99.7
   an oxidized electron carrier + formate + H+ → CO2 + A(H2)  (system)
   Genes: WP_080553599.1
Subsystem: methanol oxidation to carbon dioxide

1. cysteine desulfurase;L-cysteine:[protein cysteine] sulfurtransferase
   L-cysteine + -Cys- → L-alanine + C15812  (system)
   Genes: I6H57_RS06430
Subsystem: L-alanine biosynthesis III

1. cysteine desulfurase;L-cysteine:[protein cysteine] sulfurtransferase
   L-cysteine + -Cys- → L-alanine + C15812  (system)
   Genes: I6H57_RS06430
Subsystem: tRNA-uridine 2-thiolation (cytoplasmic)

1. cysteine desulfurase;L-cysteine:[protein cysteine] sulfurtransferase
   L-cysteine + -Cys- → L-alanine + C15812  (system)
   Genes: I6H57_RS06430
Subsystem: tRNA-uridine 2-thiolation (mammalian mitochondria)

1. cysteine desulfurase;L-cysteine:[protein cysteine] sulfurtransferase
   L-cysteine + -Cys- → L-alanine + C15812  (system)
   Genes: I6H57_RS06430
Subsystem: tRNA-uridine 2-thiolation (thermophilic bacteria)

1. cysteine desulfurase;L-cysteine:[protein cysteine] sulfurtransferase
   L-cysteine + -Cys- → L-alanine + C15812  (system)
   Genes: I6H57_RS06430
2. 1-deoxy-D-xylulose-5-phosphate synthase;1-deoxy-D-xylulose 5-phosphate synthase;1-deoxyxylulose-5-phosphate synthase, EC 2.2.1.7
   D-glyceraldehyde 3-phosphate + H+ + pyruvate → CO2 + 1-deoxy-D-xylulose 5-phosphate  (system)
   Genes: dxs
Subsystem: thiazole biosynthesis II (aerobic bacteria)

1. dUTP diphosphatase;dUTP pyrophosphohydrolase;deoxyuridine 5'-triphosphate nucleotidohydrolase;deoxyuridine triphosphatase, EC 3.6.1.23, 3.6.1.9
   dUTP + H2O → dUMP + diphosphate + H+  (system)
   Genes: dut
Subsystem: pyrimidine deoxyribonucleotides dephosphorylation

1. dTDP-glucose 4,6-dehydratase;dTDP-D-glucose 4,6-dehydratase;dTDP-glucose-4,6-dehydratase, EC 4.2.1.46
   dTDP-alpha-D-glucose → dTDP-4-dehydro-6-deoxy-alpha-D-glucopyranose + H2O  (system)
   Genes: rfbB
Subsystem: dTDP-3-acetamido-3,6-dideoxy-alpha-D-glucose biosynthesis

1. dTDP-glucose 4,6-dehydratase;dTDP-D-glucose 4,6-dehydratase;dTDP-glucose-4,6-dehydratase, EC 4.2.1.46
   dTDP-alpha-D-glucose → dTDP-4-dehydro-6-deoxy-alpha-D-glucopyranose + H2O  (system)
   Genes: rfbB
Subsystem: dTDP-3-acetamido-alpha-D-fucose biosynthesis

1. dTDP-glucose 4,6-dehydratase;dTDP-D-glucose 4,6-dehydratase;dTDP-glucose-4,6-dehydratase, EC 4.2.1.46
   dTDP-alpha-D-glucose → dTDP-4-dehydro-6-deoxy-alpha-D-glucopyranose + H2O  (system)
   Genes: rfbB
Subsystem: dTDP-4-O-demethyl-beta-L-noviose biosynthesis

1. dTDP-glucose 4,6-dehydratase;dTDP-D-glucose 4,6-dehydratase;dTDP-glucose-4,6-dehydratase, EC 4.2.1.46
   dTDP-alpha-D-glucose → dTDP-4-dehydro-6-deoxy-alpha-D-glucopyranose + H2O  (system)
   Genes: rfbB
Subsystem: dTDP-6-deoxy-alpha-D-allose biosynthesis

1. dTDP-glucose 4,6-dehydratase;dTDP-D-glucose 4,6-dehydratase;dTDP-glucose-4,6-dehydratase, EC 4.2.1.46
   dTDP-alpha-D-glucose → dTDP-4-dehydro-6-deoxy-alpha-D-glucopyranose + H2O  (system)
   Genes: rfbB
Subsystem: dTDP-D-beta-fucofuranose biosynthesis

1. dTDP-glucose 4,6-dehydratase;dTDP-D-glucose 4,6-dehydratase;dTDP-glucose-4,6-dehydratase, EC 4.2.1.46
   dTDP-alpha-D-glucose → dTDP-4-dehydro-6-deoxy-alpha-D-glucopyranose + H2O  (system)
   Genes: rfbB
Subsystem: dTDP-D-desosamine biosynthesis

1. dTDP-glucose 4,6-dehydratase;dTDP-D-glucose 4,6-dehydratase;dTDP-glucose-4,6-dehydratase, EC 4.2.1.46
   dTDP-alpha-D-glucose → dTDP-4-dehydro-6-deoxy-alpha-D-glucopyranose + H2O  (system)
   Genes: rfbB
Subsystem: dTDP-D-forosamine biosynthesis

1. dTDP-glucose 4,6-dehydratase;dTDP-D-glucose 4,6-dehydratase;dTDP-glucose-4,6-dehydratase, EC 4.2.1.46
   dTDP-alpha-D-glucose → dTDP-4-dehydro-6-deoxy-alpha-D-glucopyranose + H2O  (system)
   Genes: rfbB
Subsystem: dTDP-D-olivose, dTDP-D-oliose and dTDP-D-mycarose biosynthesis

1. dTDP-glucose 4,6-dehydratase;dTDP-D-glucose 4,6-dehydratase;dTDP-glucose-4,6-dehydratase, EC 4.2.1.46
   dTDP-alpha-D-glucose → dTDP-4-dehydro-6-deoxy-alpha-D-glucopyranose + H2O  (system)
   Genes: rfbB
Subsystem: dTDP-D-ravidosamine and dTDP-4-acetyl-D-ravidosamine biosynthesis

1. dTDP-glucose 4,6-dehydratase;dTDP-D-glucose 4,6-dehydratase;dTDP-glucose-4,6-dehydratase, EC 4.2.1.46
   dTDP-alpha-D-glucose → dTDP-4-dehydro-6-deoxy-alpha-D-glucopyranose + H2O  (system)
   Genes: rfbB
Subsystem: dTDP-L-daunosamine biosynthesis

1. dTDP-glucose 4,6-dehydratase;dTDP-D-glucose 4,6-dehydratase;dTDP-glucose-4,6-dehydratase, EC 4.2.1.46
   dTDP-alpha-D-glucose → dTDP-4-dehydro-6-deoxy-alpha-D-glucopyranose + H2O  (system)
   Genes: rfbB
Subsystem: dTDP-L-megosamine biosynthesis

1. dTDP-glucose 4,6-dehydratase;dTDP-D-glucose 4,6-dehydratase;dTDP-glucose-4,6-dehydratase, EC 4.2.1.46
   dTDP-alpha-D-glucose → dTDP-4-dehydro-6-deoxy-alpha-D-glucopyranose + H2O  (system)
   Genes: rfbB
Subsystem: dTDP-L-mycarose biosynthesis

1. dTDP-glucose 4,6-dehydratase;dTDP-D-glucose 4,6-dehydratase;dTDP-glucose-4,6-dehydratase, EC 4.2.1.46
   dTDP-alpha-D-glucose → dTDP-4-dehydro-6-deoxy-alpha-D-glucopyranose + H2O  (system)
   Genes: rfbB
Subsystem: dTDP-L-olivose biosynthesis

1. dTDP-glucose 4,6-dehydratase;dTDP-D-glucose 4,6-dehydratase;dTDP-glucose-4,6-dehydratase, EC 4.2.1.46
   dTDP-alpha-D-glucose → dTDP-4-dehydro-6-deoxy-alpha-D-glucopyranose + H2O  (system)
   Genes: rfbB
Subsystem: dTDP-L-rhamnose biosynthesis

1. dTDP-glucose 4,6-dehydratase;dTDP-D-glucose 4,6-dehydratase;dTDP-glucose-4,6-dehydratase, EC 4.2.1.46
   dTDP-alpha-D-glucose → dTDP-4-dehydro-6-deoxy-alpha-D-glucopyranose + H2O  (system)
   Genes: rfbB
Subsystem: dTDP-N-acetylthomosamine biosynthesis

1. dTDP-glucose 4,6-dehydratase;dTDP-D-glucose 4,6-dehydratase;dTDP-glucose-4,6-dehydratase, EC 4.2.1.46
   dTDP-alpha-D-glucose → dTDP-4-dehydro-6-deoxy-alpha-D-glucopyranose + H2O  (system)
   Genes: rfbB
Subsystem: dTDP-N-acetylviosamine biosynthesis

1. dTDP-glucose 4,6-dehydratase;dTDP-D-glucose 4,6-dehydratase;dTDP-glucose-4,6-dehydratase, EC 4.2.1.46
   dTDP-alpha-D-glucose → dTDP-4-dehydro-6-deoxy-alpha-D-glucopyranose + H2O  (system)
   Genes: rfbB
Subsystem: dTDP-alpha-D-mycaminose biosynthesis

1. dTDP-glucose 4,6-dehydratase;dTDP-D-glucose 4,6-dehydratase;dTDP-glucose-4,6-dehydratase, EC 4.2.1.46
   dTDP-alpha-D-glucose → dTDP-4-dehydro-6-deoxy-alpha-D-glucopyranose + H2O  (system)
   Genes: rfbB
Subsystem: dTDP-beta-L-4-epi-vancosamine biosynthesis

1. dTDP-glucose 4,6-dehydratase;dTDP-D-glucose 4,6-dehydratase;dTDP-glucose-4,6-dehydratase, EC 4.2.1.46
   dTDP-alpha-D-glucose → dTDP-4-dehydro-6-deoxy-alpha-D-glucopyranose + H2O  (system)
   Genes: rfbB
Subsystem: dTDP-beta-L-digitoxose biosynthesis

1. molybdenum cofactor guanylyltransferase, EC 2.7.7.77
   MoO2-molybdopterin cofactor + GTP + H+ → guanylyl molybdenum cofactor + diphosphate  (system)
   Genes: mobA
Subsystem: guanylyl molybdenum cofactor biosynthesis

1. Indole-3-glycerol phosphate lyase;;indoleglycerol phosphate aldolase;indole-3-glycerol phosphate lyase, EC 4.1.2.8
   (1S,2R)-1-C-(indol-3-yl)glycerol 3-phosphate ⇌ D-glyceraldehyde 3-phosphate + indole  (system)
   Genes: trpA
Subsystem: DIBOA-glucoside biosynthesis

1. 1,4-dihydroxy-2-naphthoate octaprenyltransferase, EC 2.5.1.74
   1,4-dihydroxy-2-naphthoate + all-trans-octaprenyl diphosphate + H+ → CO2 + demethylmenaquinol-8 + diphosphate  (system)
   Genes: I6H57_RS07475
Subsystem: demethylmenaquinol-8 biosynthesis I

1. 2,3-dihydroxy-3-methylvalerate hydro-lyase;(R)-2,3-dihydroxy-3-methylpentanoate dehydratase;dihydroxy-acid dehydratase, EC 4.2.1.9
   (R)-2,3-dihydroxy-3-methylpentanoate → (S)-3-methyl-2-oxopentanoate + H2O  (system)
   Genes: ilvD
2. (S)-2-aceto-2-hydroxybutanoate synthase;acetohydroxybutanoate synthase;pyruvate:2-oxobutanoate acetaldehydetransferase (decarboxylating), EC 2.2.1.6
   2-oxobutanoate + H+ + pyruvate → (S)-2-aceto-2-hydroxybutanoate + CO2  (system)
   Genes: ilvG or I6H57_RS03095 or ilvN
Subsystem: L-isoleucine biosynthesis II

1. 2,3-dihydroxy-3-methylvalerate hydro-lyase;(R)-2,3-dihydroxy-3-methylpentanoate dehydratase;dihydroxy-acid dehydratase, EC 4.2.1.9
   (R)-2,3-dihydroxy-3-methylpentanoate → (S)-3-methyl-2-oxopentanoate + H2O  (system)
   Genes: ilvD
2. (S)-2-aceto-2-hydroxybutanoate synthase;acetohydroxybutanoate synthase;pyruvate:2-oxobutanoate acetaldehydetransferase (decarboxylating), EC 2.2.1.6
   2-oxobutanoate + H+ + pyruvate → (S)-2-aceto-2-hydroxybutanoate + CO2  (system)
   Genes: ilvG or I6H57_RS03095 or ilvN
Subsystem: L-isoleucine biosynthesis IV

1. diacylglycerol kinase, EC 2.7.1.107
   ATP + 1,2-Diacyl-sn-glycerol → ADP + 1-acyl-2-hexadecenoyl-sn-glycero-3-phosphate + H+  (system)
   Genes: I6H57_RS00335
2. diacylglycerol pyrophosphate phosphatase;diacylglycerol diphosphate phosphatase, EC 3.1.3.81
   1,2-diacyl-sn-glycerol 3-pyrophosphate(3-) + H2O → 1-acyl-2-hexadecenoyl-sn-glycero-3-phosphate + H+ + phosphate  (system)
   Genes: WP_080553575.1
Subsystem: phosphatidate metabolism, as a signaling molecule

1. GDP reductase, EC 1.17.4.1
   GDP + Red-Thioredoxin → dGDP + Ox-Thioredoxin + H2O  (system)
   Genes: nrdB
2. dGDP kinase, EC 2.7.4.6
   ATP + dGDP → ADP + dGTP  (system)
   Genes: ndk or adk
Subsystem: guanosine deoxyribonucleotides de novo biosynthesis I

1. GDP reductase, EC 1.17.4.1
   GDP + Red-Thioredoxin → dGDP + Ox-Thioredoxin + H2O  (system)
   Genes: nrdB
2. dGDP kinase, EC 2.7.4.6
   ATP + dGDP → ADP + dGTP  (system)
   Genes: ndk or adk
Subsystem: guanosine deoxyribonucleotides de novo biosynthesis II

1. dethiobiotin synthetase, EC 6.3.3.3
   ATP + CO2 + 7,8-diaminopelargonate → ADP + dethiobiotin + 3 H+ + phosphate  (system)
   Genes: bioD
2. biotin synthase, EC 2.8.1.6
   dethiobiotin + 2 Reduced-2Fe-2S-Ferredoxins + 2 S-Adenosyl-L-methionine + S-sulfanyl-[sulfur acceptor] → biotin + 2 5'-deoxyadenosine + 2 L-methionine + 2 Oxidized-2Fe-2S-Ferredoxins + Unsulfurated-Sulfur-Acceptors  (system)
   Genes: bioB
Subsystem: biotin biosynthesis from 8-amino-7-oxononanoate II

1. deoxyribose-phosphate aldolase, EC 4.1.2.4
   DEOXY-RIBOSE-5P ⇌ acetaldehyde + D-glyceraldehyde 3-phosphate  (system)
   Genes: deoC
Subsystem: 2'-deoxy-alpha-D-ribose 1-phosphate degradation

1. deoxyinosine phosphorylase, EC 2.4.2.1
   2'-deoxyinosine + phosphate ⇌ 2-deoxy-alpha-D-ribose 1-phosphate + hypoxanthine  (system)
   Genes: deoD
2. deoxyguanosine phosphorylase, EC 2.4.2.1
   2'-deoxyguanosine + phosphate ⇌ 2-deoxy-alpha-D-ribose 1-phosphate + guanine  (system)
   Genes: deoD
Subsystem: purine deoxyribonucleosides degradation II

1. 3-deoxy-7-phosphoheptulonate synthase;DAHP synthase, EC 2.5.1.54
   D-erythrose 4-phosphate + phosphoenolpyruvate + H2O ⇌ 3-deoxy-D-arabino-heptulosonate 7-phosphate + phosphate  (system)
   Genes: aroG
2. 3-dehydroquinate synthase, EC 4.2.3.4
   3-deoxy-D-arabino-heptulosonate 7-phosphate → 3-dehydroquinate + phosphate  (system)
   Genes: aroB
Subsystem: 3-dehydroquinate biosynthesis I

1. ADP reductase, EC 1.17.4.1
   ADP + Red-Thioredoxin → dADP + Ox-Thioredoxin + H2O  (system)
   Genes: nrdB
2. dADP kinase, EC 2.7.4.6
   ATP + dADP → ADP + dATP  (system)
   Genes: ndk
Subsystem: adenosine deoxyribonucleotides de novo biosynthesis

1. ADP reductase, EC 1.17.4.1
   ADP + Red-Thioredoxin → dADP + Ox-Thioredoxin + H2O  (system)
   Genes: nrdB
2. dADP kinase, EC 2.7.4.6
   ATP + dADP → ADP + dATP  (system)
   Genes: ndk
Subsystem: adenosine deoxyribonucleotides de novo biosynthesis II

1. threonylcarbamoyl-AMP synthase, EC 2.7.7.87
   ATP + hydrogencarbonate + L-threonine ⇌ (L-threonylcarbamoyl)adenylate + diphosphate + H2O  (system)
   Genes: tsaC
   Evidence: PMID 23072323
2. N6-L-threonylcarbamoyladenine synthase, EC 2.3.1.234
   (L-threonylcarbamoyl)adenylate + 16S -rRNA adenine → AMP + N6-L-threonylcarbamoyladenine37-tRNAs  (system)
   Genes: tsaD or tsaE or tsaB
Subsystem: N6-L-threonylcarbamoyladenosine37-modified tRNA biosynthesis

1. cytidine deaminase, EC 3.5.4.5
   cytidine + H+ + H2O → ammonium + uridine  (system)
   Genes: cdd
2. uridine phosphorylase, EC 2.4.2.2, 2.4.2.3
   phosphate + uridine ⇌ alpha-D-ribose-1-phosphate + uracil  (system)
   Genes: udp
Subsystem: pyrimidine ribonucleosides degradation

1. cytidine deaminase, EC 3.5.4.5
   cytidine + H+ + H2O → ammonium + uridine  (system)
   Genes: cdd
Subsystem: pyrimidine ribonucleosides salvage II

1. 2'-deoxycytidine deaminase, EC 3.5.4.5
   2'-deoxycytidine + H+ + H2O → ammonium + 2'-deoxyuridine  (system)
   Genes: cdd
Subsystem: pyrimidine deoxyribonucleosides degradation

1. cytosine deaminase, EC 3.5.4.1
   cytosine + H+ + H2O → ammonium + uracil  (system)
   Genes: I6H57_RS04955
Subsystem: pyrimidine nucleobases salvage II

1. cytosine deaminase, EC 3.5.4.1
   cytosine + H+ + H2O → ammonium + uracil  (system)
   Genes: I6H57_RS04955
Subsystem: pyrimidine ribonucleosides salvage III

1. cysteine aminotransferase;cysteine transaminase, EC 2.6.1.3
   2-oxoglutarate + L-cysteine ⇌ 3-mercaptopyruvate + L-glutamate  (system)
   Genes: I6H57_RS04155
Subsystem: L-cysteine degradation III

1. cysteine aminotransferase;cysteine transaminase, EC 2.6.1.3
   2-oxoglutarate + L-cysteine ⇌ 3-mercaptopyruvate + L-glutamate  (system)
   Genes: I6H57_RS04155
Subsystem: hydrogen sulfide biosynthesis I

1. cystathionine gamma-synthase;cystathionine gamma-lyase;O-succinylhomoserine(thiol)-lyase, EC 2.5.1.48
   L-cysteine + O-succinyl-L-homoserine ⇌ L-cystathionine + H+ + succinate  (system)
   Genes: I6H57_RS06015
2. cystathionine beta-lyase;L-cystathionine beta-lyase, EC 4.4.1.13
   L-cystathionine + H2O → ammonium + L-homocysteine + pyruvate  (system)
   Genes: metC
Subsystem: homocysteine and cysteine interconversion

1. CTP synthetase;CTP synthase, EC 6.3.4.2
   ATP + L-glutamine + UTP + H2O → ADP + CTP + L-glutamate + 2 H+ + phosphate  (system)
   Genes: pyrG
Subsystem: UTP and CTP dephosphorylation I

1. CTP synthetase;CTP synthase, EC 6.3.4.2
   ATP + L-glutamine + UTP + H2O → ADP + CTP + L-glutamate + 2 H+ + phosphate  (system)
   Genes: pyrG
Subsystem: UTP and CTP dephosphorylation II

1. chorismate mutase, EC 5.4.99.5
   chorismate ⇌ prephenate  (system)
   Genes: tyrA or pheA
Subsystem: L-phenylalanine biosynthesis II

1. chorismate mutase, EC 5.4.99.5
   chorismate ⇌ prephenate  (system)
   Genes: tyrA or pheA
Subsystem: L-tyrosine biosynthesis II

1. chorismate mutase, EC 5.4.99.5
   chorismate ⇌ prephenate  (system)
   Genes: tyrA or pheA
Subsystem: L-tyrosine biosynthesis III

1. chorismate mutase, EC 5.4.99.5
   chorismate ⇌ prephenate  (system)
   Genes: tyrA or pheA
Subsystem: bacilysin biosynthesis

1. chorismate mutase, EC 5.4.99.5
   chorismate ⇌ prephenate  (system)
   Genes: tyrA or pheA
Subsystem: salinosporamide A biosynthesis

1. (R)-3-hydroxybutanoyl-CoA thioesterase
   (3R)-3-hydroxybutanoyl-CoA + H2O → CoA + (R)-3-hydroxybutanoate + H+  (system)
   Genes: tesB
2. (S)-3-hydroxybutanoyl-CoA thioesterase
   (S)-3-hydroxybutanoyl-CoA + H2O → CoA + (S)-3-hydroxybutanoate + H+  (system)
   Genes: tesB
Subsystem: (R)- and (S)-3-hydroxybutanoate biosynthesis (engineered)

1. CMP kinase;cytidine monophosphate kinase, EC 2.7.4.14, 2.7.4.25
   ATP + CMP ⇌ ADP + CDP  (system)
   Genes: cmk
2. CDP kinase, EC 2.7.4.6
   ATP + CDP → ADP + CTP  (system)
   Genes: ndk or adk
Subsystem: CMP phosphorylation

1. catalase, EC 1.11.1.6, 1.11.1.21
   2 hydrogen peroxide → oxygen + 2 H2O  (system)
   Genes: I6H57_RS05040
Subsystem: methanol oxidation to formaldehyde IV

1. catalase, EC 1.11.1.6, 1.11.1.21
   2 hydrogen peroxide → oxygen + 2 H2O  (system)
   Genes: I6H57_RS05040
2. superoxide dismutase, EC 1.15.1.1
   2 H+ + 2 superoxide → hydrogen peroxide + oxygen  (system)
   Genes: sodA or sodC
Subsystem: reactive oxygen species degradation

1. catalase, EC 1.11.1.6, 1.11.1.21
   2 hydrogen peroxide → oxygen + 2 H2O  (system)
   Genes: I6H57_RS05040
2. superoxide dismutase, EC 1.15.1.1
   2 H+ + 2 superoxide → hydrogen peroxide + oxygen  (system)
   Genes: sodA or sodC
Subsystem: superoxide radicals degradation

1. lactose beta-galactosidase;lactose galactohydrolase;lactase, EC 3.2.1.108
   LACT + H2O → beta-D-galactopyranose + D-Glucose  (system)
   Genes: I6H57_RS02060
Subsystem: lactose degradation III

1. aspartate kinase;aspartokinase, EC 2.7.2.4
   ATP + L-aspartate → ADP + L-aspartyl-4-phosphate  (system)
   Genes: lysC or thrA
2. aspartate semialdehyde dehydrogenase;aspartate-beta-semialdehyde dehydrogenase;aspartate-semialdehyde dehydrogenase, EC 1.2.1.11
   L-aspartate 4-semialdehyde + NADP+ + phosphate ⇌ L-aspartyl-4-phosphate + NADPH + H+  (system)
   Genes: asd
Subsystem: 3-dehydroquinate biosynthesis II (archaea)

1. aspartate kinase;aspartokinase, EC 2.7.2.4
   ATP + L-aspartate → ADP + L-aspartyl-4-phosphate  (system)
   Genes: lysC or thrA
2. aspartate semialdehyde dehydrogenase;aspartate-beta-semialdehyde dehydrogenase;aspartate-semialdehyde dehydrogenase, EC 1.2.1.11
   L-aspartate 4-semialdehyde + NADP+ + phosphate ⇌ L-aspartyl-4-phosphate + NADPH + H+  (system)
   Genes: asd
Subsystem: ectoine biosynthesis

1. aspartate kinase;aspartokinase, EC 2.7.2.4
   ATP + L-aspartate → ADP + L-aspartyl-4-phosphate  (system)
   Genes: lysC or thrA
2. aspartate semialdehyde dehydrogenase;aspartate-beta-semialdehyde dehydrogenase;aspartate-semialdehyde dehydrogenase, EC 1.2.1.11
   L-aspartate 4-semialdehyde + NADP+ + phosphate ⇌ L-aspartyl-4-phosphate + NADPH + H+  (system)
   Genes: asd
Subsystem: grixazone biosynthesis

1. aspartate kinase;aspartokinase, EC 2.7.2.4
   ATP + L-aspartate → ADP + L-aspartyl-4-phosphate  (system)
   Genes: lysC or thrA
2. aspartate semialdehyde dehydrogenase;aspartate-beta-semialdehyde dehydrogenase;aspartate-semialdehyde dehydrogenase, EC 1.2.1.11
   L-aspartate 4-semialdehyde + NADP+ + phosphate ⇌ L-aspartyl-4-phosphate + NADPH + H+  (system)
   Genes: asd
Subsystem: norspermidine biosynthesis

1. aspartate kinase;aspartokinase, EC 2.7.2.4
   ATP + L-aspartate → ADP + L-aspartyl-4-phosphate  (system)
   Genes: lysC or thrA
2. aspartate semialdehyde dehydrogenase;aspartate-beta-semialdehyde dehydrogenase;aspartate-semialdehyde dehydrogenase, EC 1.2.1.11
   L-aspartate 4-semialdehyde + NADP+ + phosphate ⇌ L-aspartyl-4-phosphate + NADPH + H+  (system)
   Genes: asd
Subsystem: spermidine biosynthesis II

1. aspartate ammonia-lyase, EC 4.3.1.1
   L-aspartate ⇌ ammonium + fumarate  (system)
   Genes: aspA
2. aspartate aminotransferase;aspartate transaminase, EC 2.6.1.1
   2-oxoglutarate + L-aspartate ⇌ L-glutamate + oxaloacetate  (system)
   Genes: I6H57_RS04155
Subsystem: L-glutamate degradation II

1. L-asparaginase, EC 3.5.1.38, 3.5.1.1
   L-asparagine + H2O → ammonium + L-aspartate  (system)
   Genes: ansB
Subsystem: L-asparagine degradation I

1. L-asparaginase, EC 3.5.1.38, 3.5.1.1
   L-asparagine + H2O → ammonium + L-aspartate  (system)
   Genes: ansB
2. aspartate aminotransferase;aspartate transaminase, EC 2.6.1.1
   2-oxoglutarate + L-aspartate ⇌ L-glutamate + oxaloacetate  (system)
   Genes: I6H57_RS04155
Subsystem: L-asparagine degradation III (mammalian)

1. L-asparaginase, EC 3.5.1.38, 3.5.1.1
   L-asparagine + H2O → ammonium + L-aspartate  (system)
   Genes: ansB
Subsystem: superpathway of L-aspartate and L-asparagine biosynthesis

1. L-aspartate:ammonia ligase (AMP-forming);asparagine synthetase, EC 6.3.1.1
   ammonium + ATP + L-aspartate → AMP + L-asparagine + diphosphate + H+  (system)
   Genes: asnA
Subsystem: L-asparagine biosynthesis II

1. arginosuccinate synthetase;argininosuccinate synthase, EC 6.3.4.5
   ATP + L-aspartate + L-citrulline → AMP + L-arginino-succinate + diphosphate + H+  (system)
   Genes: argG
2. argininosuccinate lyase;argininosuccinase, EC 4.3.2.1
   L-arginino-succinate ⇌ L-arginine + fumarate  (system)
   Genes: argH
Subsystem: L-arginine biosynthesis III (via N-acetyl-L-citrulline)

1. arginosuccinate synthetase;argininosuccinate synthase, EC 6.3.4.5
   ATP + L-aspartate + L-citrulline → AMP + L-arginino-succinate + diphosphate + H+  (system)
   Genes: argG
2. argininosuccinate lyase;argininosuccinase, EC 4.3.2.1
   L-arginino-succinate ⇌ L-arginine + fumarate  (system)
   Genes: argH
Subsystem: nitric oxide biosynthesis II (mammals)

1. anthranilate synthase, EC 4.1.3.27
   chorismate + L-glutamine ⇌ anthranilate + L-glutamate + H+ + pyruvate  (system)
   Genes: trpE or I6H57_RS04255 or trpD or WP_005696484.1
Subsystem: 4-hydroxy-2(1H)-quinolone biosynthesis

1. anthranilate synthase, EC 4.1.3.27
   chorismate + L-glutamine ⇌ anthranilate + L-glutamate + H+ + pyruvate  (system)
   Genes: trpE or I6H57_RS04255 or trpD or WP_005696484.1
Subsystem: acridone alkaloid biosynthesis

1. amylomaltase;maltotriose alpha-1,4-glucanotransferase;maltotriose 4-alpha-glucanotransferase;maltotriose alpha-1,4-D-glucanotransferase, EC 2.4.1.25
   D-Glucose + maltotetraose ⇌ Maltose + maltotriose  (system)
   Genes: malQ
2. phosphoglucomutase;alpha-phosphoglucomutase, EC 5.4.2.2
   alpha-D-glucopyranose 1-phosphate ⇌ D-glucose-6-phosphate  (system)
   Genes: I6H57_RS07610
Subsystem: glycogen degradation I

1. alanine racemase, EC 5.1.1.1
   L-alanine ⇌ D-alanine  (system)
   Genes: alr
Subsystem: L-alanine biosynthesis I

1. alanine racemase, EC 5.1.1.1
   L-alanine ⇌ D-alanine  (system)
   Genes: alr
Subsystem: L-alanine degradation I

1. alanine aminotransferase;alanine:2-oxoglutarate aminotransferase;alanine transaminase;glutamatemdashpyruvate aminotransferase;L-alanine:2-oxoglutarate aminotransferase, EC 2.6.1.2
   2-oxoglutarate + L-alanine ⇌ L-glutamate + pyruvate  (system)
   Genes: I6H57_RS01530
Subsystem: L-alanine biosynthesis II

1. alanine aminotransferase;alanine:2-oxoglutarate aminotransferase;alanine transaminase;glutamatemdashpyruvate aminotransferase;L-alanine:2-oxoglutarate aminotransferase, EC 2.6.1.2
   2-oxoglutarate + L-alanine ⇌ L-glutamate + pyruvate  (system)
   Genes: I6H57_RS01530
Subsystem: L-alanine degradation II (to D-lactate)

1. alanine aminotransferase;alanine:2-oxoglutarate aminotransferase;alanine transaminase;glutamatemdashpyruvate aminotransferase;L-alanine:2-oxoglutarate aminotransferase, EC 2.6.1.2
   2-oxoglutarate + L-alanine ⇌ L-glutamate + pyruvate  (system)
   Genes: I6H57_RS01530
Subsystem: L-alanine degradation III

1. assimilatory sulfite reductase (NADPH), EC 1.8.1.2
   3 NADPH + 5 H+ + sulfite → hydrogen sulfide + 3 NADP+ + 3 H2O  (system)
   Genes: cysI or I6H57_RS02465
Subsystem: assimilatory sulfate reduction I

1. assimilatory sulfite reductase (NADPH), EC 1.8.1.2
   3 NADPH + 5 H+ + sulfite → hydrogen sulfide + 3 NADP+ + 3 H2O  (system)
   Genes: cysI or I6H57_RS02465
2. sulfate adenylyltransferase;ATP sulfurylase, EC 2.7.7.4
   ATP + H+ + sulfate ⇌ adenosine 5'-phosphosulfate + diphosphate  (system)
   Genes: cysD or cysN
Subsystem: assimilatory sulfate reduction III

1. adenosine phosphorylase, EC 2.4.2.1
   adenosine + phosphate ⇌ adenine + alpha-D-ribose-1-phosphate  (system)
   Genes: deoD
2. adenine phosphoribosyltransferase, EC 2.4.2.7
   adenine + 5-phospho-alpha-D-ribose 1-diphosphate → AMP + diphosphate  (system)
   Genes: apt
Subsystem: adenine and adenosine salvage I

1. adenine phosphoribosyltransferase, EC 2.4.2.7
   adenine + 5-phospho-alpha-D-ribose 1-diphosphate → AMP + diphosphate  (system)
   Genes: apt
Subsystem: adenine and adenosine salvage II

1. adenosine phosphorylase, EC 2.4.2.1
   adenosine + phosphate ⇌ adenine + alpha-D-ribose-1-phosphate  (system)
   Genes: deoD
Subsystem: adenine and adenosine salvage V

1. S-adenosylhomocysteine nucleosidase, EC 3.2.2.9
   S-adenosyl-L-homocysteine + H2O → adenine + S-ribosyl-L-homocysteine  (system)
   Genes: I6H57_RS03225
2. S-ribosylhomocysteine lyase, EC 4.4.1.21
   S-ribosyl-L-homocysteine → autoinducer 2 + L-homocysteine  (system)
   Genes: luxS
Subsystem: autoinducer AI-2 biosynthesis I

1. S-adenosylhomocysteine nucleosidase, EC 3.2.2.9
   S-adenosyl-L-homocysteine + H2O → adenine + S-ribosyl-L-homocysteine  (system)
   Genes: I6H57_RS03225
2. S-ribosylhomocysteine lyase, EC 4.4.1.21
   S-ribosyl-L-homocysteine → autoinducer 2 + L-homocysteine  (system)
   Genes: luxS
Subsystem: autoinducer AI-2 biosynthesis II (Vibrio)

1. cyanophycin primer:L-aspartate ligase, EC 6.3.2.29
   ATP + cyanophycin primer + L-aspartate → ADP + cyanophycin primer-L-aspartate + H+ + phosphate  (system)
   Genes: gshAB
Subsystem: cyanophycin metabolism

1. fatty acid:CoA ligase (AMP-forming);Long-chain-fatty-acid--CoA ligase 5;fatty acid-CoA ligase;Long-chain-fatty-acid--CoA ligase ACSBG1;short chain acyl-CoA synthetase;Long-chain-fatty-acid--CoA ligase 6;fatty acyl-CoA synthetase;Long-chain-fatty-acid--CoA ligase 3;2,3,4-saturated fatty acyl-CoA ligase;long-chain acyl-CoA synthetase;Long-chain-fatty-acid--CoA ligase ACSBG2;Long-chain-fatty-acid--CoA ligase 4, EC 6.2.1.3
   ATP + CoA + CPD66-39 → AMP + diphosphate + Saturated-Fatty-Acyl-CoA  (system)
   Genes: fadD
Subsystem: fatty acid beta-oxidation (peroxisome, yeast)

1. fatty acid:CoA ligase (AMP-forming);Long-chain-fatty-acid--CoA ligase 5;fatty acid-CoA ligase;Long-chain-fatty-acid--CoA ligase ACSBG1;short chain acyl-CoA synthetase;Long-chain-fatty-acid--CoA ligase 6;fatty acyl-CoA synthetase;Long-chain-fatty-acid--CoA ligase 3;2,3,4-saturated fatty acyl-CoA ligase;long-chain acyl-CoA synthetase;Long-chain-fatty-acid--CoA ligase ACSBG2;Long-chain-fatty-acid--CoA ligase 4, EC 6.2.1.3
   ATP + CoA + CPD66-39 → AMP + diphosphate + Saturated-Fatty-Acyl-CoA  (system)
   Genes: fadD
Subsystem: fatty acid beta-oxidation I

1. fatty acid:CoA ligase (AMP-forming);Long-chain-fatty-acid--CoA ligase 5;fatty acid-CoA ligase;Long-chain-fatty-acid--CoA ligase ACSBG1;short chain acyl-CoA synthetase;Long-chain-fatty-acid--CoA ligase 6;fatty acyl-CoA synthetase;Long-chain-fatty-acid--CoA ligase 3;2,3,4-saturated fatty acyl-CoA ligase;long-chain acyl-CoA synthetase;Long-chain-fatty-acid--CoA ligase ACSBG2;Long-chain-fatty-acid--CoA ligase 4, EC 6.2.1.3
   ATP + CoA + CPD66-39 → AMP + diphosphate + Saturated-Fatty-Acyl-CoA  (system)
   Genes: fadD
Subsystem: fatty acid beta-oxidation II (peroxisome)

1. fatty acid:CoA ligase (AMP-forming);Long-chain-fatty-acid--CoA ligase 5;fatty acid-CoA ligase;Long-chain-fatty-acid--CoA ligase ACSBG1;short chain acyl-CoA synthetase;Long-chain-fatty-acid--CoA ligase 6;fatty acyl-CoA synthetase;Long-chain-fatty-acid--CoA ligase 3;2,3,4-saturated fatty acyl-CoA ligase;long-chain acyl-CoA synthetase;Long-chain-fatty-acid--CoA ligase ACSBG2;Long-chain-fatty-acid--CoA ligase 4, EC 6.2.1.3
   ATP + CoA + CPD66-39 → AMP + diphosphate + Saturated-Fatty-Acyl-CoA  (system)
   Genes: fadD
Subsystem: fatty acid beta-oxidation VI (peroxisome)

1. serine acetyltransferase;serine O-acetyltransferase, EC 2.3.1.30
   acetyl-CoA + L-serine → O-acetyl-L-serine + CoA  (system)
   Genes: cysE
2. cysteine synthase;L-cysteine synthase;O-acetylserine sulfhydrylase, EC 2.5.1.47
   O-acetyl-L-serine + hydrogen sulfide ⇌ acetate + L-cysteine + H+  (system)
   Genes: cysK
Subsystem: L-cysteine biosynthesis I

1. N-acetylneuraminate lyase, EC 4.1.3.3
   Neu5Ac ⇌ N-Acetyl-D-mannosamine + pyruvate  (system)
   Genes: nanA
2. N-acetylmannosamine kinase, EC 2.7.1.60
   ATP + N-Acetyl-D-mannosamine → ADP + N-acetyl-D-mannosamine 6-phosphate + H+  (system)
   Genes: I6H57_RS01670
Subsystem: N-acetylneuraminate and N-acetylmannosamine degradation I

1. N-acetylneuraminate lyase, EC 4.1.3.3
   Neu5Ac ⇌ N-Acetyl-D-mannosamine + pyruvate  (system)
   Genes: nanA
Subsystem: N-acetylneuraminate and N-acetylmannosamine degradation II

1. acid phosphatase;purple acid phosphatase;acid phosphatase / phosphotransferase, EC 3.1.3.2
   Orthophosphoric-Monoesters + H2O → Alcohols + phosphate  (system)
   Genes: aphA
Subsystem: phosphate acquisition

1. galactosaminyl-alpha1,3-N,N'-diacetylbacillosaminyl-alpha1-diphospho-di-trans,octa-cis-undecaprenol synthase
   N,N'-diacetyl-alpha-D-bacillosaminyl-diphospho-tri-trans,hepta-cis-undecaprenol + UDP-alpha-D-galactose → alpha-D-galactosyl-(1rarr3)-N,N'-diacetyl-alpha-D-bacillosaminyl-diphospho-di-trans,octa-cis-undecaprenol + H+ + UDP  (system)
   Genes: I6H57_RS00410
   Evidence: PMID 21542610
Subsystem: protein O-glycosylation (Neisseria)

1. pyruvate:pyruvate acetaldehydetransferase (decarboxylating);alpha-acetolactate synthase;(S)-2-acetolactate synthase, EC 2.2.1.6
   H+ + 2 pyruvate → (S)-2-acetolactate + CO2  (system)
   Genes: ilvG or I6H57_RS03095 or ilvN
Subsystem: pyruvate fermentation to (R)-acetoin I

1. pyruvate:pyruvate acetaldehydetransferase (decarboxylating);alpha-acetolactate synthase;(S)-2-acetolactate synthase, EC 2.2.1.6
   H+ + 2 pyruvate → (S)-2-acetolactate + CO2  (system)
   Genes: ilvG or I6H57_RS03095 or ilvN
Subsystem: pyruvate fermentation to (R)-acetoin II

1. pyruvate:pyruvate acetaldehydetransferase (decarboxylating);alpha-acetolactate synthase;(S)-2-acetolactate synthase, EC 2.2.1.6
   H+ + 2 pyruvate → (S)-2-acetolactate + CO2  (system)
   Genes: ilvG or I6H57_RS03095 or ilvN
Subsystem: pyruvate fermentation to (S)-acetoin

1. acetate kinase, EC 2.7.2.1
   acetate + ATP ⇌ acetyl phosphate + ADP  (system)
   Genes: purT or I6H57_RS04435
2. phosphate acetyltransferase;phosphotransacetylase, EC 2.3.1.8
   acetyl-CoA + phosphate ⇌ acetyl phosphate + CoA  (system)
   Genes: WP_005696206.1
Subsystem: L-lysine fermentation to acetate and butanoate

1. acetate kinase, EC 2.7.2.1
   acetate + ATP ⇌ acetyl phosphate + ADP  (system)
   Genes: purT or I6H57_RS04435
2. phosphate acetyltransferase;phosphotransacetylase, EC 2.3.1.8
   acetyl-CoA + phosphate ⇌ acetyl phosphate + CoA  (system)
   Genes: WP_005696206.1
Subsystem: acetate and ATP formation from acetyl-CoA I